Pseudomonas_aeruginosa_W91453_SEED_model (liaochen1988/Source_code_for_Pseudomonas_Metabolomics_Paper): Exchange and demand reactions
Organism: Pseudomonas aeruginosa
93 reactions.

Boundary reactions, extracellular_0, both ways: H+; Fumarate; Urea; Succinate; L-methionine R-oxide; Pb; Glycine; PPi; Salicin; L-Proline; Na+; Cd2+; Cbl; L-Lysine; Cadaverine; GLUM; D-Fructose; H2O; L-Glutamate; Ubiquinone-8; Ubiquinol-8; Cu2+; Glycerol-3-phosphate; D-Mannitol; (R)-3-Hydroxybutanoate; NH3; L-Arginine; Ornithine; hexanesulfonate; Malonate; Maltose; Nicotinamide ribonucleotide; Glycerol; GABA; L-Methionine; Zn2+; Palmitate; L-Histidine; Sucrose; ethanesulfonate; Dulcose; Taurine; D-Serine; Spermidine; L-Serine; D-Methionine; N-Acetyl-D-glucosamine; L-Alanine; Ursin; Putrescine; XAN; Allantoin; Sorbitol; D-Alanine; Cytosine; Mg; K+; D-Mannose; Thiamin; L-Lactate; Isethionate; butanesulfonate; Phosphate; L-Tryptophan; Sulfate; fe3; Myristic acid; Mn2+; Co2+; L-Methionine S-oxide; Hg2+; Aminoethanol; L-Cysteate; D-Glucose; MOPS; TRHL; HYXN; Sulfoacetate; H2S2O3; L-Tyrosine; O2; Choline; methanesulfonate; Uracil; ocdca; L-Phenylalanine; L-Malate; CO2; Cl-; Ca2+; 4-Hydroxy-benzylalcohol.
Boundary reactions, cytosol_0, both ways: glycogen(n-1); Biomass.